A KEGG organism pathway
Organism: Halodesulfurarchaeum formicicum HSR6 (Prokaryotes > Archaea > Methanobacteriota > Halodesulfurarchaeum)
Genes are placed on KEGG's reference pathway by orthology. The organism may not use every step.

[Genes]
- HSR6_0255: DNA mismatch repair protein MutS [K03555]
- HSR6_2068: DNA mismatch repair protein MutS [K07456]
- HSR6_0256: DNA mismatch repair protein MutL [K03572]
- HSR6_1251: ATP-dependent DNA helicase [K03657; EC 5.6.2.4]
- uvrD (HSR6_1670): DNA helicase II / ATP-dependent DNA helicase PcrA [K03657; EC 5.6.2.4]
- HSR6_0058: phosphoesterase RecJ domain-containing protein [K07462; EC 3.1.-.-]
- ligA (HSR6_2137): DNA ligase (NAD+) [K01972; EC 6.5.1.2]
- dnaN (HSR6_2059): DNA polymerase sliding clamp [K04802]
- HSR6_1849: replication factor [K07466]
- ligB (HSR6_1587): DNA ligase 1 [K10747; EC 6.5.1.1, 6.5.1.6, 6.5.1.7]

The pathway described above: Mismatch repair - Halodesulfurarchaeum formicicum HSR6
KEGG pathway hhsr03430
Class: Genetic Information Processing > Replication and repair
